One subsystem of EL (cumbof/muODE), a genome-scale metabolic model of an organism or community that the file does not name: 4 reactions.

reaction | equation | compartment | EC | gene rule | PMID
D-glucose-6-phosphate aldose-ketose-isomerase | D-glucose-6-phosphate ⇌ D-fructose-6-phosphate | cytosol | 5.3.1.9 | - | -
beta-D-Glucose 6-phosphate ketol-isomerase | beta-D-Glucose 6-phosphate ⇌ D-fructose-6-phosphate | cytosol | 5.3.1.9 | - | -
alpha-D-Glucose 6-phosphate ketol-isomerase | D-glucose-6-phosphate ⇌ beta-D-Glucose 6-phosphate | cytosol | 5.3.1.9 | - | -
alpha-D-Glucose 6-phosphate ketol-isomerase | 6-O-phosphonato-alpha-D-glucopyranose ⇌ 6-O-phosphonato-beta-D-fructofuranose | cytosol | 5.3.1.9 | - | -

Subsystem: sucrose degradation IV (sucrose phosphorylase)